One subsystem of AGORA2 Haemophilus influenzae F3047, a genome-scale metabolic model of Haemophilus influenzae F3047, version 2.01: 4 reactions and 4 genes.
Reactions are grouped by the subsystem they have in other AGORA2 strains.

1. Galactokinase, EC 2.7.1.6
   ATP + D-Galactose => ADP + D-galactopyranose 1-phosphate + H+  (cytoplasm)
   Genes: HICON_RS01565
   MetaNetX MNXR32659

2. Galactose-1-Phosphate Uridylyltransferase, EC 2.7.7.10, 2.7.7.64
   D-galactopyranose 1-phosphate + H+ + UTP <=> Diphosphate + UDP-D-galactose(2-)  (cytoplasm)
   Genes: HICON_RS01560
   Rhea 14212; KEGG R00502; MetaNetX MNXR100014

3. UDPglucose 4-Epimerase, EC 5.1.3.2
   UDPglucose <=> UDP-D-galactose(2-)  (cytoplasm)
   Genes: HICON_RS04555
   KEGG R00291; MetaNetX MNXR105057

4. UTP-Glucose-1-Phosphate Uridylyltransferase, EC 2.7.7.9
   D-Glucose 1-phosphate + H+ + UTP <=> Diphosphate + UDPglucose  (cytoplasm)
   Genes: HICON_RS01600
   MetaNetX MNXR69105

Genes: HICON_RS01565, HICON_RS01560, HICON_RS01600, HICON_RS04555

Subsystem: Galactose metabolism